A KEGG organism pathway
Organism: Corynebacterium glutamicum B253 (Prokaryotes > Bacteria > Actinomycetota > Corynebacterium)
The steps and any description are KEGG's general ones. This genome's genes are matched to them by orthology.

Reactions
- Nitrate <=> Nitrite. Nitrite + Acceptor + H2O <=> Nitrate + Reduced acceptor (R00798, EC 1.7.99.-). Catalysed by nitrate reductase / nitrite oxidoreductase, alpha subunit: SB89_06185; nitrate reductase gamma subunit: SB89_06170.
- Nitrate => Nitrite. Nitrate + Hydroquinone <=> Nitrite + Quinone + H2O (R09497, EC 1.7.5.1). Catalysed by nitrate reductase / nitrite oxidoreductase, alpha subunit: SB89_06185; nitrate reductase gamma subunit: SB89_06170.
- Ammonia => L-Glutamine. ATP + L-Glutamate + Ammonia <=> ADP + Orthophosphate + L-Glutamine (R00253, EC 6.3.1.2). Catalysed by glutamine synthetase: SB89_10135, SB89_10200.
- L-Glutamate <=> Ammonia. L-Glutamate + NADP+ + H2O <=> 2-Oxoglutarate + Ammonia + NADPH + H+ (R00248, EC 1.4.1.13, 1.4.1.4). Catalysed by glutamate dehydrogenase (NADP+): SB89_09505; glutamate synthase (NADPH) large chain: SB89_00960; glutamate synthase (NADPH) small chain: gltD (SB89_00965).
- L-Glutamine => L-Glutamate. 2 L-Glutamate + NADP+ <=> L-Glutamine + 2-Oxoglutarate + NADPH + H+ (R00114, EC 1.4.1.13). Catalysed by glutamate synthase (NADPH) large chain: SB89_00960; glutamate synthase (NADPH) small chain: gltD.
- CO2 => HCO3-. HCO3- + H+ <=> CO2 + H2O (R10092, EC 4.2.1.1). Catalysed by carbonic anhydrase: SB89_12565.
- 2-Nitropropane => Nitrite. Ethylnitronate + Oxygen + Reduced FMN <=> Acetaldehyde + Nitrite + FMN + H2O (R00025, EC 1.13.12.16). Catalysed by nitronate monooxygenase: SB89_04930.

Other genes on the map
- SB89_06190: MFS transporter [K02575]
- SB89_06610: nitrate ABC transporter substrate-binding protein [K15576]

The pathway described above: Nitrogen metabolism - Corynebacterium glutamicum B253
KEGG pathway cgx00910
Class: Metabolism > Energy metabolism
